One subsystem of BP (cumbof/muODE), a genome-scale metabolic model of an organism or community that the file does not name: 3 reactions and 2 genes.

reaction | equation | compartment | EC | gene rule | PMID
Formate:tetrahydrofolate ligase (ADP-forming) | ATP + Formate + Tetrahydrofolate → ADP + Phosphate + 10-Formyltetrahydrofolate | cytosol | 6.3.4.3 | ABXX02000001_1_442 | -
5,10-Methenyltetrahydrofolate 5-hydrolase(decyclizing) | H2O + 5-10-Methenyltetrahydrofolate ⇌ H+ + 10-Formyltetrahydrofolate | cytosol | 3.5.4.9 | ABXX02000003_1_68 | -
5,10-methylenetetrahydrofolate:NADP+ oxidoreductase | NADP + 5-10-Methylenetetrahydrofolate ⇌ NADPH + 5-10-Methenyltetrahydrofolate | cytosol | 1.5.1.5 | ABXX02000003_1_68 | -

Subsystem: formate assimilation into 5,10-methylenetetrahydrofolate